Arabinogalactan biosynthesis - Mycobacterium - Acetobacter pasteurianus IFO 3283-01
KEGG pathway apt00572
Organism: Acetobacter pasteurianus IFO 3283-01 (Prokaryotes > Bacteria > Alphaproteobacteria > Acetobacter)
The steps and any description are KEGG's general ones. This genome's genes are matched to them by orthology.
Class: Metabolism > Glycan biosynthesis and metabolism

Just like lipoarabinomannan (map00571), arabinogalactan (AG) is a major heteropolysaccharide found on the mycobacterium cell wall. AG consists of a linear galactan chain of galactofuranosyl (Galf) residues covalently connected to peptidoglycan (PG), with branches of three similar arabinan chains comprising arabinofuranosyl (Araf) residues. The non-reducing ends of arabinans are often covalently attached to the long fatty acids of mycolic acids. Thus, the covalently linked network of PG and mycolylated AG, termed the mycolyl-arabinogalactan-peptidoglycan (mAGP) complex, forms an exceptionally robust cell wall and provides a permeability barrier to antibiotics.

Reactions:
- Glycolipid 4 => Glycolipid 5. UDP-alpha-D-galactofuranose + Glycolipid 4 <=> UDP + Glycolipid 5 (R12080, EC 2.4.1.288). Catalysed by galactofuranosylgalactofuranosylrhamnosyl-N-acetylglucosaminyl-diphospho-decaprenol beta-1,5/1,6-galactofuranosyltransferase: APA01_17560, APA01_17600.
